One subsystem of Sco (Streptomyces_coelicolor-GEM), a genome-scale metabolic model of Streptomyces coelicolor A3(2): 26 reactions and 57 genes.

1. enolase, EC 4.2.1.11
   D-Glycerate 2-phosphate <=> H2O + Phosphoenolpyruvate  (cytoplasm)
   Genes: SCO3096 or SCO7638

2. pyruvate kinase, EC 2.7.1.40
   H+ + ADP + Phosphoenolpyruvate => Pyruvate + ATP  (cytoplasm)
   Genes: SCO2014 or SCO5423

3. pyruvate dehydrogenase, EC 1.2.1, 1.2.1.51, 1.2.4.1
   Coenzyme A + Nicotinamide adenine dinucleotide + Pyruvate => Nicotinamide adenine dinucleotide - reduced + Acetyl-CoA + CO2  (cytoplasm)
   Genes: (SCO1269 and SCO1270 and SCO2183 and SCO0884 and SCO1268) or (SCO1269 and SCO1270 and SCO2183 and SCO0884 and SCO7123) or (SCO1269 and SCO1270 and SCO2183 and SCO0884 and SCO2181) or (SCO1269 and SCO1270 and SCO2183 and SCO2180 and SCO1268) or (SCO1269 and SCO1270 and SCO2183 and SCO2180 and SCO7123) or (SCO1269 and SCO1270 and SCO2183 and SCO2180 and SCO2181) or (SCO1269 and SCO1270 and SCO2183 and SCO4919 and SCO1268) or (SCO1269 and SCO1270 and SCO2183 and SCO4919 and SCO7123) or (SCO1269 and SCO1270 and SCO2183 and SCO4919 and SCO2181) or (SCO1269 and SCO1270 and SCO2371 and SCO0884 and SCO1268) or (SCO1269 and SCO1270 and SCO2371 and SCO0884 and SCO7123) or (SCO1269 and SCO1270 and SCO2371 and SCO0884 and SCO2181) or (SCO1269 and SCO1270 and SCO2371 and SCO2180 and SCO1268) or (SCO1269 and SCO1270 and SCO2371 and SCO2180 and SCO7123) or (SCO1269 and SCO1270 and SCO2371 and SCO2180 and SCO2181) or (SCO1269 and SCO1270 and SCO2371 and SCO4919 and SCO1268) or (SCO1269 and SCO1270 and SCO2371 and SCO4919 and SCO7123) or (SCO1269 and SCO1270 and SCO2371 and SCO4919 and SCO2181) or (SCO1269 and SCO1270 and SCO7124 and SCO0884 and SCO1268) or (SCO1269 and SCO1270 and SCO7124 and SCO0884 and SCO7123) or (SCO1269 and SCO1270 and SCO7124 and SCO0884 and SCO2181) or (SCO1269 and SCO1270 and SCO7124 and SCO2180 and SCO1268) or (SCO1269 and SCO1270 and SCO7124 and SCO2180 and SCO7123) or (SCO1269 and SCO1270 and SCO7124 and SCO2180 and SCO2181) or (SCO1269 and SCO1270 and SCO7124 and SCO4919 and SCO1268) or (SCO1269 and SCO1270 and SCO7124 and SCO4919 and SCO7123) or (SCO1269 and SCO1270 and SCO7124 and SCO4919 and SCO2181)

4. pyruvate:ferredoxin oxidoreductase;pyruvate ferredoxin oxidoreductase;pyruvate-ferredoxin oxidoreductase;pyruvate synthase, EC 1.2.7.1
   Coenzyme A + Pyruvate + 2 Oxidized-ferredoxins <=> H+ + Acetyl-CoA + CO2 + 2 Reduced-ferredoxins  (cytoplasm)
   Genes: SCO4594 or SCO4595 or SCO6269 or SCO6270

5. Pyruvate,phosphate dikinase, EC 2.7.9.1
   Pyruvate + ATP + Phosphate => H+ + AMP + Diphosphate + Phosphoenolpyruvate  (cytoplasm)
   Genes: SCO0208 or SCO2494

6. D-Fructose 1-phosphate D-glyceraldehyde-3-phosphate-lyase, EC 4.1.2.13
   D-Fructose 1-phosphate <=> D-Glyceraldehyde + Dihydroxyacetone phosphate  (cytoplasm)
   Genes: SCO3649

7. fructose-bisphosphate aldolase, EC 4.1.2.13
   D-Fructose 1,6-bisphosphate <=> Dihydroxyacetone phosphate + Glyceraldehyde 3-phosphate  (cytoplasm)
   Genes: SCO3649

8. triose-phosphate isomerase, EC 5.3.1.1
   Dihydroxyacetone phosphate <=> Glyceraldehyde 3-phosphate  (cytoplasm)
   Genes: SCO0578 or SCO1945

9. glyceraldehyde-3-phosphate dehydrogenase, EC 1.2.1.12
   Nicotinamide adenine dinucleotide + Glyceraldehyde 3-phosphate + Phosphate <=> H+ + Nicotinamide adenine dinucleotide - reduced + 3-Phospho-D-glyceroyl phosphate  (cytoplasm)
   Genes: SCO1947 or SCO7040 or SCO7511

10. phosphoglycerate kinase, EC 2.7.2.3
   ATP + 3-Phospho-D-glycerate <=> ADP + 3-Phospho-D-glyceroyl phosphate  (cytoplasm)
   Genes: SCO1946

11. L-xylulose 1-phosphate glycolaldehyde-lyase (glycerone-phosphate-forming), EC 4.1.2.19
   L-xylulose 1-phosphate <=> Dihydroxyacetone phosphate + Glycolaldehyde  (cytoplasm)
   Genes: SCO0813

12. phosphoglycerate mutase, EC 5.4.2.1
   D-Glycerate 2-phosphate <=> 3-Phospho-D-glycerate  (cytoplasm)
   Genes: SCO2576 or SCO4209 or SCO6818

13. 2-ketogluconokinase, EC 2.7.1.13
   ATP + 2-keto-D-gluconate => H+ + ADP + 2-dehydro-6-phospho-D-gluconate  (cytoplasm)
   Genes: SCO3474 or SCO3494 or SCO0851

14. maltose phosphorylase, EC 2.4.1.8
   Maltose + Phosphate <=> D-Glucose + beta-D-glucopyranose 1-phosphate  (cytoplasm)
   Genes: SCO0616

15. glucokinase (D-glucose:ATP), EC 2.7.1.2
   ATP + D-Glucose => H+ + D-Glucose 6-phosphate + ADP  (cytoplasm)
   Genes: SCO2126 or SCO6260 or SCO1077 or (SCO4145 and SCO5059)

16. glucose-6-phosphate isomerase, EC 5.3.1.9
   D-Glucose 6-phosphate <=> D-Fructose 6-phosphate  (cytoplasm)
   Genes: SCO1942 or SCO6659

17. phosphofructokinase, EC 2.7.1.11
   ATP + D-Fructose 6-phosphate => H+ + ADP + D-Fructose 1,6-bisphosphate  (cytoplasm)
   Genes: SCO5426 or SCO2119 or SCO1214

18. fructose-bisphosphatase, EC 3.1.3.11
   H2O + D-Fructose 1,6-bisphosphate => D-Fructose 6-phosphate + Phosphate  (cytoplasm)
   Genes: SCO5047

19. ATP:L-xylulose 1-phosphotransferase, EC 2.7.1.5
   ATP + L-Xylulose <=> ADP + L-xylulose 1-phosphate  (cytoplasm)
   Genes: SCO0814

20. 1,4-alpha-glucan branching enzyme (glycogen -> bglycogen), EC 2.4.1.18
   Glycogen => branching glycogen  (cytoplasm)
   Genes: SCO5440 or SCO7332

21. glycogen phosphorylase, EC 2.4.1.1
   Phosphate + branching glycogen => D-Glucose 1-phosphate  (cytoplasm)
   Genes: SCO5444

22. glucose-1-phosphate adenylyltransferase, EC 2.7.7.27
   H+ + ATP + D-Glucose 1-phosphate => Diphosphate + ADPglucose  (cytoplasm)
   Genes: SCO0961

23. glycogen synthase (ADPGlc), EC 2.4.1.21
   ADPglucose => H+ + ADP + Glycogen  (cytoplasm)
   Genes: SCO0962

24. glycogen phosphorylase, EC 2.4.1.1
   Phosphate + Glycogen => D-Glucose 1-phosphate  (cytoplasm)
   Genes: SCO5444

25. glucose-1-phosphate cytidylyltransferase, EC 2.7.7.27
   H+ + D-Glucose 1-phosphate + CTP => Diphosphate + CDP-glucose  (cytoplasm)
   Genes: SCO0393

26. glycogen debranching enzyme (bglycogen -> glycogen), EC 2.4.1.18
   branching glycogen => Glycogen  (cytoplasm)
   Genes: SCO7338 or SCO5456 or SCO6082

Genes: SCO3096, SCO7638, SCO3649, SCO5047, SCO1947, SCO7040, SCO7511, SCO5440, SCO7332, SCO5444, SCO0962, SCO7338, SCO5456, SCO6082, SCO0961, SCO0393, SCO2126, SCO6260, SCO1077, SCO4145, SCO5059, SCO1269, SCO1270, SCO2183, SCO0884, SCO1268, SCO7123, SCO2181, SCO2180, SCO4919, SCO2371, SCO7124, SCO5426, SCO2119, SCO1214, SCO1942, SCO6659, SCO1946, SCO2576, SCO4209, SCO6818, SCO0208, SCO2494, SCO2014, SCO5423, SCO0578, SCO1945, SCO3474, SCO3494, SCO0851, SCO4594, SCO4595, SCO6269, SCO6270, SCO0616, SCO0814, SCO0813

Subsystem: Glycolysis/Gluconeogenesis